AGORA2 Escherichia coli DEC9D: Terpenoid backbone biosynthesis
Organism: Escherichia coli DEC9D
20 reactions and 16 genes.

reaction | equation | compartment | EC | gene rule | PMID
DXPS: 1-deoxy-D-xylulose 5-phosphate synthase | Glyceraldehyde 3-phosphate + H+ + Pyruvate => CO2 + 1-deoxy-D-xylulose 5-phosphate | cytosol | 4.1.3.37 | 868178.3.679.peg | -
DXPRIr: 1-deoxy-D-xylulose reductoisomerase, reversible | 1-deoxy-D-xylulose 5-phosphate + H+ + NADPH <=> 2-C-methyl-D-erythritol 4-phosphate + NADP+ | cytosol | 1.1.1.267 | BD26_RS23585 or WP_000811923.1 | -
MEPCT: 2-C-methyl-D-erythritol 4-phosphate cytidylyltransferase | 2-C-methyl-D-erythritol 4-phosphate + CTP + H+ => 4-(cytidine 5-diphospho)-2-C-methyl-D-erythritol + Diphosphate | cytosol | 2.7.7.60 | BD26_RS09685 or WP_000246138.1 | -
CDPMEK: 4-(cytidine 5-diphospho)-2-C-methyl-D-erythritol kinase | 4-(cytidine 5-diphospho)-2-C-methyl-D-erythritol + ATP => 2-phospho-4-(cytidine 5-diphospho)-2-C-methyl-D-erythritol + ADP + H+ | cytosol | 2.7.1.148 | BD26_RS18285 | -
MECDPS: 2-C-methyl-D-erythritol 2,4-cyclodiphosphate synthase | 2-phospho-4-(cytidine 5-diphospho)-2-C-methyl-D-erythritol => 2-C-methyl-D-erythritol 2,4-cyclodiphosphate + CMP | cytosol | 4.6.1.12 | BD26_RS09690 or WP_001219242.1 | -
MECDPDH2: 2C-methyl-D-erythritol 2,4 cyclodiphosphate dehydratase | 2-C-methyl-D-erythritol 2,4-cyclodiphosphate + NADH => 1-hydroxy-2-methyl-2-(E)-butenyl 4-diphosphate + H2O + NAD+ | cytosol | 1.17.7.1 | BD26_RS11110 | -
DMPPS: 1-hydroxy-2-methyl-2-(E)-butenyl 4-diphosphate reductase (dmpp) | 1-hydroxy-2-methyl-2-(E)-butenyl 4-diphosphate + H+ + NADH => Dimethylallyl diphosphate + H2O + NAD+ | cytosol | 1.17.1.2 | BD26_RS00195 or WP_001166395.1 | -
DMADPMAT: Dimethylallyl-diphosphate:aspulvinone-E dimethylallyltransferase | Aspulvinone E + 2 Dimethylallyl diphosphate <=> Aspulvinone H + 2 Diphosphate | cytosol | - | BD26_RS02540 | -
DMPPS2r: 4-hydroxy-3-methylbut-2-enyl diphosphate reductase (NADP), reversible | 1-hydroxy-2-methyl-2-(E)-butenyl 4-diphosphate + H+ + NADPH <=> Dimethylallyl diphosphate + H2O + NADP+ | cytosol | 1.17.1.2 | WP_001166395.1 or BD26_RS00195 | -
LCNGDMAT: dimethylallyl-diphosphate:leachianone-G 2-dimethylallyltransferase | Dimethylallyl diphosphate + Leachianone G <=> Diphosphate + Sophoraflavanone G | cytosol | - | BD26_RS01435 | -
NGNDMAT: dimethylallyl-diphosphate:naringenin 8-dimethylallyltransferase | Dimethylallyl diphosphate + Naringenin <=> Flavaprenin + Diphosphate | cytosol | - | BD26_RS03125 | -
IPDPS: 1-hydroxy-2-methyl-2-(E)-butenyl 4-diphosphate reductase (ipdp) | 1-hydroxy-2-methyl-2-(E)-butenyl 4-diphosphate + H+ + NADH => H2O + Isopentenyl diphosphate + NAD+ | cytosol | 1.17.1.2 | BD26_RS00195 or WP_001166395.1 | -
GGTT: geranylgeranyltranstransferase | 2-trans,6-trans,10-trans-geranylgeranyl diphosphate(3-) + Isopentenyl diphosphate => all-trans-Pentaprenyl diphosphate + Diphosphate | cytosol | 2.5.1.81 | BD26_RS07050 | -
PPTT: trans-pentaprenyltranstransferase | Isopentenyl diphosphate + all-trans-Pentaprenyl diphosphate => all-trans-Hexaprenyl diphosphate + Diphosphate | cytosol | 2.5.1.90 | BD26_RS07050 | -
HEXTT: trans-hexaprenyltranstransferase | all-trans-Hexaprenyl diphosphate + Isopentenyl diphosphate => all-trans-Heptaprenyl diphosphate + Diphosphate | cytosol | 2.5.1.30 | BD26_RS07050 | -
HETT: all-trans-Heptaprenyltransferase | all-trans-Heptaprenyl diphosphate + Isopentenyl diphosphate => all-trans-Octaprenyl diphosphate + Diphosphate | cytosol | 2.5.1.90 | BD26_RS07050 | -
PREN: prenyl transferase | Farnesyl diphosphate + 4 Isopentenyl diphosphate => all-trans-Heptaprenyl diphosphate + 4 Diphosphate | cytosol | 2.5.1.30 | - | -
IPDPS2: isopentenyl-diphosphateNAD(P)+ oxidoreductase | 1-hydroxy-2-methyl-2-(E)-butenyl 4-diphosphate + H+ + NADPH => H2O + Isopentenyl diphosphate + NADP+ | cytosol | 1.17.1.2 | BD26_RS00195 or WP_001166395.1 | -
PCYSOR: S-prenyl-L-cysteine:oxygen oxidoreductase | H2O + O2 + Prenyl-L-cysteine => L-cysteine + Hydrogen peroxide + Prenal | cytosol | - | WP_001295196.1 | -
SDPNPT: solanesyl-diphosphate:4-hydroxybenzoate nonaprenyltransferase | 4-hydroxybenzoate + all-trans-Nonaprenyl diphosphate; solanesyl diphosphate <=> Nonaprenyl-4-hydroxybenzoate + Diphosphate | cytosol | - | BD26_RS02540 | -